Valine, leucine and isoleucine degradation in Bacillus weihenstephanensis (strain KBAB4)
Subsystem of Path2Models BMID000000141374, a genome-scale metabolic model of Bacillus weihenstephanensis (strain KBAB4). It holds 24 reactions and 37 genes.
The model assigns no subsystems; reactions are grouped by the KEGG pathway of their KEGG reaction, so a group may be only a fragment of its pathway. Arrows are two-way because the pipeline did not curate directions.

- CoA + acetoacetyl-CoA(4-) ⇌ 2 acetyl-CoA(4-) in the intracellular. Acetyl-CoA:acetyl-CoA C-acetyltransferase (EC 2.3.1.16, 2.3.1.9), encoded by BcerKBAB4_3313 or BcerKBAB4_3852 or BcerKBAB4_5142.
- acetoacetate + acetyl-CoA(4-) ⇌ (3S)-3-hydroxy-3-methylglutaryl-CoA(5-) in the intracellular. (S)-3-hydroxy-3-methylglutaryl-CoA acetoacetate-lyase (acetyl-CoA-forming) (EC 4.1.3.4), encoded by BcerKBAB4_2358 or MetaCyc_GHRU_2474_MONOMER.
- CoA + 2-methylacetoacetyl-CoA(4-) ⇌ acetyl-CoA(4-) + propionyl-CoA(4-) in the intracellular. acetyl-CoA:propanoyl-CoA 2-C-acetyltransferase (EC 2.3.1.16, 2.3.1.9), encoded by BcerKBAB4_4834.
- CoA + NAD(+) + (S)-methylmalonate semialdehyde ⇌ NADH(2-) + CO(2) + propionyl-CoA(4-) in the intracellular. (S)-Methylmalonate semialdehyde:NAD+ oxidoreductase (CoA-propanoylating) (EC 1.2.1.27), encoded by BcerKBAB4_2161 or BcerKBAB4_3173.
- 2 H(+) + (S)-3-methyl-2-oxovalerate + Thiamine diphosphate ⇌ CO(2) + 2-Methyl-1-hydroxybutyl-TPP in the intracellular. R07603 (EC 1.2.4.4), encoded by BcerKBAB4_4002 or BcerKBAB4_4003 or BcerKBAB4_2575 or BcerKBAB4_3796 or BcerKBAB4_4001 or BcerKBAB4_4004.
- H(+) + [Dihydrolipoyllysine-residue (2-methylpropanoyl)transferase] S-(2-methylbutanoyl)dihydrolipoyllysine + Thiamine diphosphate ⇌ 2-Methyl-1-hydroxybutyl-TPP + Enzyme N6-(lipoyl)lysine in the intracellular. R07604 (EC 1.2.4.4), encoded by BcerKBAB4_4002 or BcerKBAB4_4003 or BcerKBAB4_2575 or BcerKBAB4_3796 or BcerKBAB4_4001 or BcerKBAB4_4004.
- H(+) + NADH(2-) + Enzyme N6-(lipoyl)lysine ⇌ dihydrolipoylprotein + NAD(+) in the intracellular. enzyme N6-(dihydrolipoyl)lysine:NAD+ oxidoreductase (EC 1.8.1.4), encoded by BcerKBAB4_2575 or BcerKBAB4_3796 or BcerKBAB4_4004 or BcerKBAB4_1165 or BcerKBAB4_1166 or BcerKBAB4_3544 or BcerKBAB4_3545 or BcerKBAB4_4001 or BcerKBAB4_4002 or BcerKBAB4_4003 or BcerKBAB4_2576 or BcerKBAB4_2577 or BcerKBAB4_2578 or BcerKBAB4_3797 or BcerKBAB4_3798 or BcerKBAB4_3799.
- dihydrolipoylprotein + 2-methylbutanoyl-CoA ⇌ CoA + [Dihydrolipoyllysine-residue (2-methylpropanoyl)transferase] S-(2-methylbutanoyl)dihydrolipoyllysine in the intracellular. (S)-2-methylbutanoyl-CoA:enzyme N6-(dihydrolipoyl)lysine S-(2-methylbutanoyl)transferase (EC 2.3.1.168), encoded by BcerKBAB4_4001 or BcerKBAB4_2575 or BcerKBAB4_3796 or BcerKBAB4_4002 or BcerKBAB4_4003 or BcerKBAB4_4004.
- dihydrolipoylprotein + isobutyryl-CoA ⇌ CoA + [Dihydrolipoyllysine-residue (2-methylpropanoyl)transferase] S-(2-methylpropanoyl)dihydrolipoyllysine in the intracellular. 2-methylpropanoyl-CoA:enzyme N6-(dihydrolipoyl)lysine S-(2-methylpropanoyl)transferase (EC 2.3.1.168), encoded by BcerKBAB4_4001.
- H(+) + [Dihydrolipoyllysine-residue (2-methylpropanoyl)transferase] S-(2-methylpropanoyl)dihydrolipoyllysine + Thiamine diphosphate ⇌ 2-Methyl-1-hydroxypropyl-TPP + Enzyme N6-(lipoyl)lysine in the intracellular. R07600 (EC 1.2.4.4), encoded by BcerKBAB4_4002 or BcerKBAB4_4003.
- 2 H(+) + 3-methyl-2-oxobutanoate + Thiamine diphosphate ⇌ CO(2) + 2-Methyl-1-hydroxypropyl-TPP in the intracellular. R07599 (EC 1.2.4.4), encoded by BcerKBAB4_4002 or BcerKBAB4_4003.
- 2 H(+) + 4-methyl-2-oxopentanoate + Thiamine diphosphate ⇌ CO(2) + 3-Methyl-1-hydroxybutyl-TPP in the intracellular. R07601 (EC 1.2.4.4), encoded by BcerKBAB4_4002 or BcerKBAB4_4003.
- H(+) + [Dihydrolipoyllysine-residue (2-methylpropanoyl)transferase] S-(3-methylbutanoyl)dihydrolipoyllysine + Thiamine diphosphate ⇌ 3-Methyl-1-hydroxybutyl-TPP + Enzyme N6-(lipoyl)lysine in the intracellular. R07602 (EC 1.2.4.4), encoded by BcerKBAB4_4002 or BcerKBAB4_4003.
- dihydrolipoylprotein + isovaleryl-CoA ⇌ CoA + [Dihydrolipoyllysine-residue (2-methylpropanoyl)transferase] S-(3-methylbutanoyl)dihydrolipoyllysine in the intracellular. 3-methylbutanoyl-CoA:enzyme N6-(dihydrolipoyl)lysine S-(3-methylbutanoyl)transferase (EC 2.3.1.168), encoded by BcerKBAB4_4001.
- H2O + (3R)-beta-leucine zwitterion + NAD(+) ⇌ H(+) + NADH(2-) + NH4(+) + 3-oxo-4-methylpentanoate in the intracellular. (3R)-beta-leucine:NAD+ oxidoreductase(deaminating) (EC 1.4.1.9), encoded by BcerKBAB4_4006.
- H(+) + NADH(2-) + NH4(+) + 4-methyl-2-oxopentanoate ⇌ L-leucine zwitterion + H2O + NAD(+) in the intracellular. L-leucine:NAD+ oxidoreductase (deaminating) (EC 1.4.1.9), encoded by BcerKBAB4_4006 or BcerKBAB4_1318 or BcerKBAB4_1706.
- 4-methyl-2-oxopentanoate + L-glutamate ⇌ L-leucine zwitterion + 2-oxoglutarate in the intracellular. L-Leucine:2-oxoglutarate aminotransferase (EC 2.6.1.42, 2.6.1.6, 2.6.1.67), encoded by BcerKBAB4_1318 or BcerKBAB4_1706 or BcerKBAB4_4006 or MetaCyc_GHRU_1435_MONOMER or MetaCyc_GHRU_1822_MONOMER.
- 3-methyl-2-oxobutanoate + L-glutamate ⇌ L-valine zwitterion + 2-oxoglutarate in the intracellular. L-Valine:2-oxoglutarate aminotransferase (EC 2.6.1.42, 2.6.1.6), encoded by BcerKBAB4_1318 or BcerKBAB4_1706 or BcerKBAB4_4006 or MetaCyc_GHRU_1435_MONOMER or MetaCyc_GHRU_1822_MONOMER.
- 2-oxoglutarate + L-isoleucine zwitterion ⇌ (S)-3-methyl-2-oxovalerate + L-glutamate in the intracellular. L-Isoleucine:2-oxoglutarate aminotransferase (EC 2.6.1.42, 2.6.1.67), encoded by BcerKBAB4_1318 or BcerKBAB4_1706 or BcerKBAB4_4006 or MetaCyc_GHRU_1435_MONOMER or MetaCyc_GHRU_1822_MONOMER.
- H2O + L-isoleucine zwitterion + dioxygen ⇌ NH4(+) + hydrogen peroxide + (S)-3-methyl-2-oxovalerate in the intracellular. L-Isoleucine:oxygen oxidoreductase (deaminating) (EC 1.4.3.2), encoded by BcerKBAB4_1318 or BcerKBAB4_1706.
- H(+) + NADH(2-) + NH4(+) + 3-methyl-2-oxobutanoate ⇌ L-valine zwitterion + H2O + NAD(+) in the intracellular. L-Valine:NAD+ oxidoreductase(deaminating) (EC 1.4.1.23, 1.4.1.9), encoded by BcerKBAB4_4006 or BcerKBAB4_1318 or BcerKBAB4_1706.
- H2O + NAD(+) + (S)-methylmalonate semialdehyde ⇌ 2 H(+) + NADH(2-) + methylmalonate(2-) in the intracellular. (S)-Methylmalonate semialdehyde:NAD+ oxidoreductase (EC 1.2.1.3), encoded by BcerKBAB4_1200 or BcerKBAB4_2634 or BcerKBAB4_3257.
- 3-hydroxy-2-isobutyrate + NAD(+) ⇌ H(+) + NADH(2-) + (S)-methylmalonate semialdehyde in the intracellular. 3-Hydroxy-2-methylpropanoate:NAD+ oxidoreductase (EC 1.1.1.31, 1.1.1.35), encoded by BcerKBAB4_2160 or MetaCyc_GHRU_2276_MONOMER.
- 2-oxoglutarate + (S)-3-aminoisobutyric acid zwitterion ⇌ L-glutamate + (S)-methylmalonate semialdehyde in the intracellular. L-3-amino-isobutanoate:2-oxoglutarate aminotransferase (EC 2.6.1.22), encoded by BcerKBAB4_0305 or BcerKBAB4_2245 or MetaCyc_GHRU_378_MONOMER.